filtered-Reactions.tbl (DriesClose/Validation-PaRMMoSaHN): streptorubin B biosynthesis
Organism: an organism or community that the file does not name
34 reactions and 6 genes.

- H+ + NADH + But-2-enoyl-[acyl-carrier protein] → NAD + Butyryl-ACP in the cytosol. Butyryl-[acyl-carrier protein]:malonyl-CoA C-acyltransferase(decarboxylating, oxoacyl- and enoyl-reducing) (EC 1.3.1.9), encoded by BCPNCO_18245 or BCPNCO_18250.
- H+ + Butyryl-ACP + Malonyl-acyl-carrierprotein- → CO2 + 3-Oxohexanoyl-[acp] + ACP in the cytosol. butyryl-[acyl-carrier protein]:malonyl-[acyl-carrier-protein] C-acyltransferase (decarboxylating) (EC 2.3.1.179, 2.3.1.41), encoded by BCPNCO_10345 or BCPNCO_18235 or BCPNCO_18245 or BCPNCO_18260 or BCPNCO_19560.
- Acetyl-CoA + ACP ⇌ CoA + Acetyl-ACP in the cytosol. acetyl-CoA:[acyl-carrier-protein] S-acetyltransferase (EC 2.3.1.180), encoded by BCPNCO_18245 or BCPNCO_18260.
- H+ + Malonyl-acyl-carrierprotein- + Acetyl-ACP → CO2 + Acetoacetyl-ACP + ACP in the cytosol. Acyl-[acyl-carrier-protein]:malonyl-[acyl-carrier-protein] C-acyltransferase (decarboxylating) (EC 2.3.1.179, 2.3.1.41), encoded by BCPNCO_10345 or BCPNCO_18235 or BCPNCO_18245 or BCPNCO_18260 or BCPNCO_19560.
- H+ + NADH + (2E)-Tetradecenoyl-[acp] → NAD + Myristoyl-ACP in the cytosol. Tetradecanoyl-[acyl-carrier protein]:malonyl-CoA C-acyltransferase(decarboxylating, oxoacyl- and enoyl-reducing) (EC 1.3.1.9), encoded by BCPNCO_18245 or BCPNCO_18250.
- H+ + Myristoyl-ACP + Malonyl-acyl-carrierprotein- → CO2 + 3-oxohexadecanoyl-acp + ACP in the cytosol. Tetradecanoyl-[acyl-carrier protein]:malonyl-[acyl-carrier-protein] C-acyltransferase (decarboxylating) (EC 2.3.1.179, 2.3.1.41), encoded by BCPNCO_10345 or BCPNCO_18235 or BCPNCO_18245 or BCPNCO_18260 or BCPNCO_19560.
- H+ + NADH + (2E)-Dodecenoyl-[acp] → NAD + Dodecanoyl-ACP in the cytosol. Dodecanoyl-[acyl-carrier protein]:malonyl-CoA C-acyltransferase(decarboxylating, oxoacyl- and enoyl-reducing) (EC 1.3.1.9), encoded by BCPNCO_18245 or BCPNCO_18250.
- H+ + Dodecanoyl-ACP + Malonyl-acyl-carrierprotein- → CO2 + 3-oxotetradecanoyl-acp + ACP in the cytosol. dodecanoyl-[acyl-carrier-protein]:malonyl-[acyl-carrier-protein] C-acyltransferase (decarboxylating) (EC 2.3.1.179, 2.3.1.41), encoded by BCPNCO_10345 or BCPNCO_18235 or BCPNCO_18245 or BCPNCO_18260 or BCPNCO_19560.
- H+ + NADH + (2E)-Octenoyl-[acp] → NAD + Octanoyl-ACP in the cytosol. Octanoyl-[acyl-carrier protein]:malonyl-CoA C-acyltransferase(decarboxylating, oxoacyl- and enoyl-reducing) (EC 1.3.1.9), encoded by BCPNCO_18245 or BCPNCO_18250.
- H+ + Octanoyl-ACP + Malonyl-acyl-carrierprotein- → CO2 + 3-oxodecanoyl-acp + ACP in the cytosol. Octanoyl-[acyl-carrier protein]:malonyl-[acyl-carrier-protein] C-acyltransferase (decarboxylating) (EC 2.3.1.179, 2.3.1.41), encoded by BCPNCO_10345 or BCPNCO_18235 or BCPNCO_18245 or BCPNCO_18260 or BCPNCO_19560.
- H+ + NADH + (2E)-Hexenoyl-[acp] → NAD + Hexanoyl-ACP in the cytosol. Hexanoyl-[acyl-carrier protein]:malonyl-CoA C-acyltransferase(decarboxylating, oxoacyl- and enoyl-reducing) (EC 1.3.1.9), encoded by BCPNCO_18245 or BCPNCO_18250.
- H+ + Hexanoyl-ACP + Malonyl-acyl-carrierprotein- → CO2 + 3-oxooctanoyl-acp + ACP in the cytosol. hexanoyl-[acyl-carrier protein]:malonyl-[acyl-carrier-protein] C-acyltransferase (decarboxylating) (EC 2.3.1.179, 2.3.1.41), encoded by BCPNCO_10345 or BCPNCO_18235 or BCPNCO_18245 or BCPNCO_18260 or BCPNCO_19560.
- H+ + NADH + (2E)-Decenoyl-[acp] → NAD + Decanoyl-ACP in the cytosol. Decanoyl-[acyl-carrier protein]:malonyl-CoA C-acyltransferase(decarboxylating, oxoacyl- and enoyl-reducing) (EC 1.3.1.9), encoded by BCPNCO_18245 or BCPNCO_18250.
- H+ + Decanoyl-ACP + Malonyl-acyl-carrierprotein- → CO2 + 3-oxododecanoyl-acp + ACP in the cytosol. Decanoyl-[acyl-carrier protein]:malonyl-[acyl-carrier-protein] C-acyltransferase (decarboxylating) (EC 2.3.1.179, 2.3.1.41), encoded by BCPNCO_10345 or BCPNCO_18235 or BCPNCO_18245 or BCPNCO_18260 or BCPNCO_19560.
- H+ + NADH + (2E)-Hexadecenoyl-[acp] → NAD + hexadecanoyl-acp in the cytosol. Hexadecanoyl-[acyl-carrier protein]:malonyl-CoA C-acyltransferase(decarboxylating, oxoacyl- and enoyl-reducing) (EC 1.3.1.9), encoded by BCPNCO_18245 or BCPNCO_18250.
- H+ + NADH + trans-2,3-Dehydroacyl-[acyl-carrier protein] → NAD + Acyl-[acyl-carrier protein] in the cytosol. acyl-[acyl-carrier-protein]:NAD+ oxidoreductase (EC 1.3.1.9), encoded by BCPNCO_18250.
- H+ + NADH + (2E)-Octadecenoyl-[acp] → NAD + Stearoyl-[acyl-carrier protein] in the cytosol. rxn07579 (EC 1.3.1.9), encoded by BCPNCO_18250.
- H+ + Malonyl-acyl-carrierprotein- + cis-dec-3-enoyl-[acyl-carrier protein] → CO2 + ACP + 3-oxo-cis-dodec-5-enoyl-[acyl-carrier protein] in the cytosol. 3-oxoacyl-[acyl-carrier-protein] synthase (n-C12:1) (EC 2.3.1.179, 2.3.1.41), encoded by BCPNCO_10345 or BCPNCO_18235 or BCPNCO_19560.
- H+ + NADH + trans-3-cis-5-dodecenoyl-[acyl-carrier protein] ⇌ NAD + cis-dodec-5-enoyl-[acyl-carrier protein] in the cytosol. enoyl-[acyl-carrier-protein] reductase (NADH) (n-C12:1) (EC 1.3.1.9), encoded by BCPNCO_18250.
- H+ + Malonyl-acyl-carrierprotein- + cis-dodec-5-enoyl-[acyl-carrier protein] → CO2 + ACP + 3-oxo-cis-myristol-7-eoyl-[acyl-carrier protein] in the cytosol. 3-oxoacyl-[acyl-carrier-protein] synthase (n-C14:1) (EC 2.3.1.179, 2.3.1.41), encoded by BCPNCO_10345 or BCPNCO_18235 or BCPNCO_19560.
- H+ + NADH + trans-3-cis-7-myristoleoyl-[acyl-carrier protein] ⇌ NAD + Tetradecenoyl-ACP in the cytosol. enoyl-[acyl-carrier-protein] reductase (NADH) (n-C14:1) (EC 1.3.1.9), encoded by BCPNCO_18250.
- H+ + Malonyl-acyl-carrierprotein- + Tetradecenoyl-ACP → CO2 + ACP + 3-oxo-cis-palm-9-eoyl-[acyl-carrier protein] in the cytosol. 3-oxoacyl-[acyl-carrier-protein] synthase (n-C16:1) (EC 2.3.1.179, 2.3.1.41), encoded by BCPNCO_10345 or BCPNCO_18235 or BCPNCO_19560.
- H+ + NADH + (2E)-Hexadecenoyl-[acp] → NAD + Palmitoyl-ACP in the cytosol. trans hexadecenoyl-[acp] reductase (EC 1.3.1.9), encoded by BCPNCO_18250.
- H+ + Malonyl-acyl-carrierprotein- + Palmitoyl-ACP → CO2 + ACP + 3-Oxooctadecanoyl-[acyl-carrier protein] in the cytosol. 3-oxoacyl-[acyl-carrier-protein] synthase (n-C18:0) (EC 2.3.1.179, 2.3.1.41), encoded by BCPNCO_10345 or BCPNCO_18235 or BCPNCO_19560.
- H+ + NADH + trans-3-cis-9-palmitoleoyl-[acyl-carrier protein] ⇌ NAD + Hexadecenoyl-ACP in the cytosol. enoyl-[acyl-carrier-protein] reductase (NADH) (n-C16:1) (EC 1.3.1.9), encoded by BCPNCO_18250.
- H+ + Malonyl-acyl-carrierprotein- + Hexadecenoyl-ACP → CO2 + ACP + 3-oxo-cis-vacc-11-enoyl-[acyl-carrier protein] in the cytosol. 3-oxoacyl-[acyl-carrier-protein] synthase (n-C18:1) (EC 2.3.1.179, 2.3.1.41), encoded by BCPNCO_10345 or BCPNCO_18235 or BCPNCO_19560.
- H+ + NADH + trans-3-cis-11-vacceoyl-[acyl-carrier protein] ⇌ NAD + Octadecenoyl-ACP in the cytosol. enoyl-[acyl-carrier-protein] reductase (NADH) (n-C18:1) (EC 1.3.1.9), encoded by BCPNCO_18250.
- H+ + Acetyl-CoA + Malonyl-acyl-carrierprotein- → CO2 + CoA + Acetoacetyl-ACP in the cytosol. beta-ketoacyl-ACP synthase (2) (EC 2.3.1.180), encoded by BCPNCO_18260.
- 12 H+ + 8 NADPH + 4 Malonyl-acyl-carrierprotein- + Iso-C6:0 ACP → 4 H2O + 4 CO2 + 8 NADP + 4 ACP + Iso-C14:0 ACP in the cytosol. b-ketoacyl synthetase (Iso-C14:0) (EC 2.3.1.179, 2.3.1.41), encoded by BCPNCO_10345 or BCPNCO_18235 or BCPNCO_19560.
- 12 H+ + 8 NADPH + 4 Malonyl-acyl-carrierprotein- + Iso-C7:0 ACP → 4 H2O + 4 CO2 + 8 NADP + 4 ACP + iso-C15:0 ACP in the cytosol. b-ketoacyl synthetase (Iso-C15:0) (EC 2.3.1.179, 2.3.1.41), encoded by BCPNCO_10345 or BCPNCO_18235 or BCPNCO_19560.
- 15 H+ + 10 NADPH + 5 Malonyl-acyl-carrierprotein- + Fatty Acid (n-C5:0 ACP) → 5 H2O + 5 CO2 + 10 NADP + 5 ACP + pentadecanoyl-ACP (n-C15:0ACP) in the cytosol. b-ketoacyl synthetase (C15:0) (EC 2.3.1.179, 2.3.1.41), encoded by BCPNCO_10345 or BCPNCO_18235 or BCPNCO_19560.
- 15 H+ + 10 NADPH + 5 Malonyl-acyl-carrierprotein- + Iso-C6:0 ACP → 5 H2O + 5 CO2 + 10 NADP + 5 ACP + Iso-C16:0 ACP in the cytosol. b-ketoacyl synthetase (Iso-C16:0) (EC 2.3.1.179, 2.3.1.41), encoded by BCPNCO_10345 or BCPNCO_18235 or BCPNCO_19560.
- 18 H+ + 12 NADPH + 6 Malonyl-acyl-carrierprotein- + Fatty Acid (n-C5:0 ACP) → 6 H2O + 6 CO2 + 12 NADP + 6 ACP + heptadecanoyl-ACP (n-C17:0ACP) in the cytosol. b-ketoacyl synthetase (C17:0) (EC 2.3.1.179, 2.3.1.41), encoded by BCPNCO_10345 or BCPNCO_18235 or BCPNCO_19560.
- H+ + Malonyl-acyl-carrierprotein- → CO2 + Acetyl-ACP in the cytosol. MALONYL-ACPDECARBOX-RXN (EC 2.3.1.179, 2.3.1.41), encoded by BCPNCO_10345 or BCPNCO_18235 or BCPNCO_19560.